NT5038 (franciscozorrilla/melanie_screen_GEMs): Inorganic Ion Transport and Metabolism
Organism: an organism or community that the file does not name
29 reactions and 22 genes.
The model file names no subsystems; reactions are grouped by the subsystem or pathway that their identifiers have in BiGG, VMH, KEGG or MetaCyc, so a group may be only a fragment of its pathway.

1. Chloride transport out via proton antiport (2:1) (periplasm) (CLt3_2pp)
   H+ [cytosol] + 2 Chloride [periplasm] -> 2 Chloride [cytosol] + H+ [periplasm]
   Genes: NZ_LR793266_1_777 or NZ_LR793266_1_779

2. Copper transport in via permease (no H+) (CU2tpp)
   Cu2+ [periplasm] -> Cu2+ [cytosol]
   Genes: NZ_LR793266_1_698

3. Iron (II) transport via ABC system (periplasm) (FE2abcpp)
   ATP [cytosol] + H2O [cytosol] + Fe2+ [periplasm] -> ADP [cytosol] + Fe2+ [cytosol] + H+ [cytosol] + Phosphate [cytosol]
   Genes: NZ_LR793266_1_735

4. Iron (+2) transport in via permease (no H+) (FE2tpp)
   Fe2+ [periplasm] -> Fe2+ [cytosol]
   Genes: NZ_LR793266_1_698

5. Ferroxidase (FEROpp), EC 1.16.3.1
   4 Fe2+ + 4 H+ + O2 -> 4 Fe3+ + 2 H2O  (periplasm)

6. Iron (III) transport via ABC system (periplasm to cytoplasm) (FE3abcpp), EC 3.6.3.30
   ATP [cytosol] + H2O [cytosol] + Fe3+ [periplasm] -> ADP [cytosol] + Fe3+ [cytosol] + H+ [cytosol] + Phosphate [cytosol]
   Genes: NZ_LR793266_1_468

7. Potassium transport in via proton symport (periplasm) (Kt2pp)
   H+ [periplasm] + Potassium [periplasm] -> H+ [cytosol] + Potassium [cytosol]
   Genes: NZ_LR793266_1_210 or NZ_LR793266_1_211 or NZ_LR793266_1_791 or (NZ_LR793266_1_210 and NZ_LR793266_1_211)

8. Magnesium (Mg+2) transport in/out via proton antiport (periplasm) (MG2t3_2pp)
   2 H+ [cytosol] + Magnesium [periplasm] <-> Magnesium [cytosol] + 2 H+ [periplasm]

9. Magnesium (Mg+2) ABC transporter (ubtake, periplasm) (MG2uabcpp), EC 3.6.3.2
   ATP [cytosol] + H2O [cytosol] + Magnesium [periplasm] -> ADP [cytosol] + H+ [cytosol] + Magnesium [cytosol] + Phosphate [cytosol]
   Genes: NZ_LR793266_1_470 or NZ_LR793266_1_818

10. Sodium proton antiporter (H:NA is 1.5) (periplasm) (NAt3_1p5pp)
   2 Sodium [cytosol] + 3 H+ [periplasm] -> 3 H+ [cytosol] + 2 Sodium [periplasm]

11. Ammonia reversible transport (periplasm) (NH4tpp)
   Ammonium [periplasm] <-> Ammonium [cytosol]
   Genes: NZ_LR793266_1_408 (can also be spontaneous)

12. O2 transport via diffusion (periplasm) (O2tpp)
   O2 [periplasm] <-> O2 [cytosol]
   Genes: none (spontaneous)

13. Phosphate transport via ABC system (uptake, periplasm) (PIuabcpp), EC 3.6.3.27
   ATP [cytosol] + H2O [cytosol] + Phosphate [periplasm] -> ADP [cytosol] + H+ [cytosol] + 2 Phosphate [cytosol]
   Genes: NZ_LR793266_1_909

14. Sulfate transport in via proton symport (periplasm to cytoplasm) (SO4t2pp)
   H+ [periplasm] + Sulfate [periplasm] -> H+ [cytosol] + Sulfate [cytosol]
   Genes: NZ_LR793266_1_595

15. Sulfate transport via ABC system (periplasm) (SULabcpp), EC 3.6.3.25
   ATP [cytosol] + H2O [cytosol] + Sulfate [periplasm] -> ADP [cytosol] + H+ [cytosol] + Phosphate [cytosol] + Sulfate [cytosol]
   Genes: NZ_LR793266_1_1186 or NZ_LR793266_1_169 or NZ_LR793266_1_468

16. Thiosulfate transport via ABC system (periplasm) (TSULabcpp), EC 3.6.3.25
   ATP [cytosol] + H2O [cytosol] + Thiosulfate [periplasm] -> ADP [cytosol] + H+ [cytosol] + Phosphate [cytosol] + Thiosulfate [cytosol]
   Genes: NZ_LR793266_1_1186 or NZ_LR793266_1_169 or NZ_LR793266_1_468

17. Cadmium (Cd+2) transport out via proton antiport (periplasm) (CD2t3pp)
   Cadmium [cytosol] + H+ [periplasm] -> H+ [cytosol] + Cadmium [periplasm]
   Genes: NZ_LR793266_1_956

18. Cadmium (+2) transport in via permease (no H+) (CD2tpp)
   Cadmium [periplasm] -> Cadmium [cytosol]
   Genes: NZ_LR793266_1_698

19. Cobalt II transport via ABC system periplasm I (Cobalt2abcppI)
   ATP [cytosol] + H2O [cytosol] + Co2+ [periplasm] -> ADP [cytosol] + Co2+ [cytosol] + H+ [cytosol] + Phosphate [cytosol]
   Genes: NZ_LR793266_1_227

20. Cobalt (Co+2) transport out via proton antiport (periplasm) (COBALT2t3pp)
   Co2+ [cytosol] + H+ [periplasm] -> H+ [cytosol] + Co2+ [periplasm]
   Genes: NZ_LR793266_1_956

21. Cobalt transport in via permease (no H+) (COBALT2tpp)
   Co2+ [periplasm] -> Co2+ [cytosol]
   Genes: NZ_LR793266_1_698

22. Manganese (Mn+2) transport out via proton antiport (periplasm) (MN2t3pp)
   Mn2+ [cytosol] + H+ [periplasm] -> H+ [cytosol] + Mn2+ [periplasm]
   Genes: NZ_LR793266_1_956

23. Manganese transport in via permease (no H+) (MN2tpp)
   Mn2+ [periplasm] -> Mn2+ [cytosol]
   Genes: NZ_LR793266_1_698

24. Manganese Mn2 transport via ABC system periplasm (MNabc_1), EC 3.6.3.35
   ATP [cytosol] + H2O [cytosol] + Mn2+ [periplasm] -> ADP [cytosol] + H+ [cytosol] + Mn2+ [cytosol] + Phosphate [cytosol]
   Genes: NZ_LR793266_1_1102

25. Nickle (Ni+2) transport out via proton antiport (periplasm) (NI2t3pp)
   Nickel [cytosol] + H+ [periplasm] -> H+ [cytosol] + Nickel [periplasm]
   Genes: NZ_LR793266_1_956

26. Nickel transport via ABC system (uptake, periplasm) (NI2uabcpp), EC 3.6.3.24
   ATP [cytosol] + H2O [cytosol] + Nickel [periplasm] -> ADP [cytosol] + H+ [cytosol] + Nickel [cytosol] + Phosphate [cytosol]
   Genes: NZ_LR793266_1_1329 or NZ_LR793266_1_470 or (NZ_LR793266_1_227 and NZ_LR793266_1_965)

27. Zinc (Zn+2) transport out via proton antiport (periplasm) (ZN2t3pp)
   Zinc [cytosol] + H+ [periplasm] -> H+ [cytosol] + Zinc [periplasm]
   Genes: NZ_LR793266_1_956

28. Zinc transport in via permease (no H+) (ZN2tpp)
   Zinc [periplasm] -> Zinc [cytosol]
   Genes: NZ_LR793266_1_698

29. Zinc (Zn+2) transport via ABC system (periplasm) (ZNabcpp), EC 3.6.3.5
   ATP [cytosol] + H2O [cytosol] + Zinc [periplasm] -> ADP [cytosol] + H+ [cytosol] + Phosphate [cytosol] + Zinc [cytosol]
   Genes: NZ_LR793266_1_1102 or NZ_LR793266_1_1292 or NZ_LR793266_1_169 or NZ_LR793266_1_1931

Genes: NZ_LR793266_1_956, NZ_LR793266_1_698, NZ_LR793266_1_777, NZ_LR793266_1_779, NZ_LR793266_1_227, NZ_LR793266_1_735, NZ_LR793266_1_468, NZ_LR793266_1_210, NZ_LR793266_1_211, NZ_LR793266_1_791, NZ_LR793266_1_470, NZ_LR793266_1_818, NZ_LR793266_1_1102, NZ_LR793266_1_408, NZ_LR793266_1_1329, NZ_LR793266_1_965, NZ_LR793266_1_909, NZ_LR793266_1_595, NZ_LR793266_1_1186, NZ_LR793266_1_169, NZ_LR793266_1_1292, NZ_LR793266_1_1931